A KEGG organism pathway
Organism: Wigglesworthia glossinidia endosymbiont of Glossina morsitans morsitan (Prokaryotes > Bacteria > Enterobacteria > Wigglesworthia)
Genes are placed on KEGG's reference pathway by orthology. The organism may not use every step.

Reaction sequence 1:
1) Phosphoenolpyruvate + D-Erythrose 4-phosphate => 2-Dehydro-3-deoxy-D-arabino-heptonate 7-phosphate. Phosphoenolpyruvate + D-Erythrose 4-phosphate + H2O <=> 2-Dehydro-3-deoxy-D-arabino-heptonate 7-phosphate + Orthophosphate (R01826, EC 2.5.1.54). Catalysed by 3-deoxy-7-phosphoheptulonate synthase: aroF (WIGMOR_0546).
2) 2-Dehydro-3-deoxy-D-arabino-heptonate 7-phosphate => 3-Dehydroquinate. 2-Dehydro-3-deoxy-D-arabino-heptonate 7-phosphate <=> 3-Dehydroquinate + Orthophosphate (R03083, EC 4.2.3.4). Catalysed by 3-dehydroquinate synthase: aroB (WIGMOR_0169).
3) 3-Dehydroquinate => 3-Dehydroshikimate. 3-Dehydroquinate <=> 3-Dehydroshikimate + H2O (R03084, EC 4.2.1.10). Catalysed by 3-dehydroquinate dehydratase II: WIGMOR_0140.
4) 3-Dehydroshikimate => Shikimate. Shikimate + NADP+ <=> 3-Dehydroshikimate + NADPH + H+ (R02413, EC 1.1.1.25). Catalysed by shikimate dehydrogenase: aroE (WIGMOR_0260).
5) Shikimate => Shikimate 3-phosphate. ATP + Shikimate <=> ADP + Shikimate 3-phosphate (R02412, EC 2.7.1.71). Catalysed by shikimate kinase: aroK (WIGMOR_0170).
6) Shikimate 3-phosphate => 5-O-(1-Carboxyvinyl)-3-phosphoshikimate. Phosphoenolpyruvate + Shikimate 3-phosphate <=> Orthophosphate + 5-O-(1-Carboxyvinyl)-3-phosphoshikimate (R03460, EC 2.5.1.19). Catalysed by 3-phosphoshikimate 1-carboxyvinyltransferase: aroA (WIGMOR_0272).
7) 5-O-(1-Carboxyvinyl)-3-phosphoshikimate => Chorismate. 5-O-(1-Carboxyvinyl)-3-phosphoshikimate <=> Chorismate + Orthophosphate (R01714, EC 4.2.3.5). Catalysed by chorismate synthase: aroC (WIGMOR_0355).

Reaction sequence 2:
1) Glycerone phosphate <=> D-Glyceraldehyde 3-phosphate. D-Glyceraldehyde 3-phosphate <=> Glycerone phosphate (R01015, EC 5.3.1.1). Catalysed by triosephosphate isomerase (TIM): tpiA (WIGMOR_0505).
2) D-Glyceraldehyde 3-phosphate <=> 3-Phospho-D-glyceroyl phosphate. D-Glyceraldehyde 3-phosphate + Orthophosphate + NAD+ <=> 3-Phospho-D-glyceroyl phosphate + NADH + H+ (R01061, EC 1.2.1.12). Catalysed by glyceraldehyde 3-phosphate dehydrogenase (phosphorylating): gapA (WIGMOR_0115).
3) 3-Phospho-D-glyceroyl phosphate <=> 3-Phospho-D-glycerate. ATP + 3-Phospho-D-glycerate <=> ADP + 3-Phospho-D-glyceroyl phosphate (R01512, EC 2.7.2.3). Catalysed by phosphoglycerate kinase: pgk (WIGMOR_0469).
4) 3-Phospho-D-glycerate <=> 2-Phospho-D-glycerate. 2-Phospho-D-glycerate <=> 3-Phospho-D-glycerate (R01518, EC 5.4.2.11). Catalysed by 2,3-bisphosphoglycerate-dependent phosphoglycerate mutase: gpmA (WIGMOR_0568).
5) 2-Phospho-D-glycerate <=> Phosphoenolpyruvate. 2-Phospho-D-glycerate <=> Phosphoenolpyruvate + H2O (R00658, EC 4.2.1.11). Catalysed by enolase 1/2/3: eno (WIGMOR_0414).
6) Phosphoenolpyruvate => Pyruvate. ATP + Pyruvate <=> ADP + Phosphoenolpyruvate (R00200, EC 2.7.1.40). Catalysed by pyruvate kinase: pykA (WIGMOR_0648).

Reaction sequence 3:
1) D-Fructose 6-phosphate + D-Glyceraldehyde 3-phosphate <=> D-Erythrose 4-phosphate + D-Xylulose 5-phosphate (R01067, EC 2.2.1.1). Catalysed by transketolase: WIGMOR_0165.
2) D-Erythrose 4-phosphate + D-Fructose 6-phosphate <=> Sedoheptulose 7-phosphate + D-Glyceraldehyde 3-phosphate. Sedoheptulose 7-phosphate + D-Glyceraldehyde 3-phosphate <=> D-Erythrose 4-phosphate + D-Fructose 6-phosphate (R08575, EC 2.2.1.2). Catalysed by transaldolase: talA (WIGMOR_0164).
3) Sedoheptulose 7-phosphate + D-Glyceraldehyde 3-phosphate <=> D-Ribose 5-phosphate + D-Xylulose 5-phosphate (R01641, EC 2.2.1.1). Catalysed by transketolase: WIGMOR_0165.
4) D-Xylulose 5-phosphate <=> D-Ribulose 5-phosphate. D-Ribulose 5-phosphate <=> D-Xylulose 5-phosphate (R01529, EC 5.1.3.1). Catalysed by ribulose-phosphate 3-epimerase: rpe (WIGMOR_0167).
5) D-Ribulose 5-phosphate <=> D-Ribose 5-phosphate. D-Ribose 5-phosphate <=> D-Ribulose 5-phosphate (R01056, EC 5.3.1.6). Catalysed by ribose 5-phosphate isomerase A: rpiA (WIGMOR_0255).

Reaction sequence 4 (genes listed for only part of it):
1) L-Aspartate => 4-Phospho-L-aspartate. ATP + L-Aspartate <=> ADP + 4-Phospho-L-aspartate (R00480, EC 2.7.2.4). Catalysed by bifunctional aspartokinase / homoserine dehydrogenase 1: thrA (WIGMOR_0153).
2) 4-Phospho-L-aspartate => L-Aspartate 4-semialdehyde. L-Aspartate 4-semialdehyde + Orthophosphate + NADP+ <=> 4-Phospho-L-aspartate + NADPH + H+ (R02291, EC 1.2.1.11). Catalysed by aspartate-semialdehyde dehydrogenase: asd (WIGMOR_0317).
3) L-Aspartate 4-semialdehyde => (2S,4S)-4-Hydroxy-2,3,4,5-tetrahydrodipicolinate. L-Aspartate 4-semialdehyde + Pyruvate <=> (2S,4S)-4-Hydroxy-2,3,4,5-tetrahydrodipicolinate + H2O (R10147, EC 4.3.3.7). Catalysed by 4-hydroxy-tetrahydrodipicolinate synthase: dapA (WIGMOR_0437).
4) (2S,4S)-4-Hydroxy-2,3,4,5-tetrahydrodipicolinate => 2,3,4,5-Tetrahydrodipicolinate. 2,3,4,5-Tetrahydrodipicolinate + NAD+ + H2O <=> (2S,4S)-4-Hydroxy-2,3,4,5-tetrahydrodipicolinate + NADH + H+ (R04198, EC 1.17.1.8). Catalysed by 4-hydroxy-tetrahydrodipicolinate reductase: dapB (WIGMOR_0027). Alternatively: 2,3,4,5-Tetrahydrodipicolinate + NADP+ + H2O <=> (2S,4S)-4-Hydroxy-2,3,4,5-tetrahydrodipicolinate + NADPH + H+ (R04199, EC 1.17.1.8). Catalysed by 4-hydroxy-tetrahydrodipicolinate reductase: dapB.
5) 2,3,4,5-Tetrahydrodipicolinate => N-Succinyl-2-L-amino-6-oxoheptanedioate. Succinyl-CoA + 2,3,4,5-Tetrahydrodipicolinate + H2O <=> CoA + N-Succinyl-2-L-amino-6-oxoheptanedioate (R04365, EC 2.3.1.117). Catalysed by 2,3,4,5-tetrahydropyridine-2,6-dicarboxylate N-succinyltransferase: dapD (WIGMOR_0372).
6) N-Succinyl-2-L-amino-6-oxoheptanedioate => N-Succinyl-LL-2,6-diaminoheptanedioate. Reaction R04475. No gene is listed for this step.
7) N-Succinyl-LL-2,6-diaminoheptanedioate => LL-2,6-Diaminoheptanedioate. N-Succinyl-LL-2,6-diaminoheptanedioate + H2O <=> Succinate + LL-2,6-Diaminoheptanedioate (R02734, EC 3.5.1.18). Catalysed by succinyl-diaminopimelate desuccinylase: dapE (WIGMOR_0496).
8) LL-2,6-Diaminoheptanedioate <=> meso-2,6-Diaminoheptanedioate (R02735, EC 5.1.1.7). Catalysed by diaminopimelate epimerase: dapF (WIGMOR_0508).
9) meso-2,6-Diaminoheptanedioate => L-Lysine. Reaction R00451. No gene is listed for this step.

Reaction sequence 5 (genes listed for only part of it):
1) L-Aspartate => 4-Phospho-L-aspartate. Reaction R00480 (thrA), as in step 1 of reaction sequence 4.
2) 4-Phospho-L-aspartate => L-Aspartate 4-semialdehyde. Reaction R02291 (asd), as in step 2 of reaction sequence 4.
3) L-Aspartate 4-semialdehyde => L-Homoserine. L-Homoserine + NAD+ <=> L-Aspartate 4-semialdehyde + NADH + H+ (R01773, EC 1.1.1.3). Catalysed by bifunctional aspartokinase / homoserine dehydrogenase 1: thrA. Alternatively: L-Homoserine + NADP+ <=> L-Aspartate 4-semialdehyde + NADPH + H+ (R01775, EC 1.1.1.3). Catalysed by bifunctional aspartokinase / homoserine dehydrogenase 1: thrA.
4) L-Homoserine => O-Phospho-L-homoserine. Reaction R01771. No gene is listed for this step.
5) O-Phospho-L-homoserine => L-Threonine. Reaction R01466. No gene is listed for this step.

Further reactions:
  L-Methionine => S-Adenosyl-L-methionine. Orthophosphate + Diphosphate + S-Adenosyl-L-methionine <=> ATP + L-Methionine + H2O (R00177, EC 2.5.1.6). Catalysed by S-adenosylmethionine synthetase: metK (WIGMOR_0454).
  S-Adenosyl-L-homocysteine => S-Ribosyl-L-homocysteine. S-Adenosyl-L-homocysteine + H2O <=> S-Ribosyl-L-homocysteine + Adenine (R00194, EC 3.2.2.9). Catalysed by adenosylhomocysteine nucleosidase: pfs (WIGMOR_0324).
  D-Fructose 1,6-bisphosphate <=> D-Glyceraldehyde 3-phosphate. D-Fructose 1,6-bisphosphate <=> Glycerone phosphate + D-Glyceraldehyde 3-phosphate (R01068, EC 4.1.2.13). Catalysed by fructose-bisphosphate aldolase, class II: fbaA (WIGMOR_0468).
  (S)-1-Pyrroline-5-carboxylate => L-Proline. L-Proline + NADP+ <=> (S)-1-Pyrroline-5-carboxylate + NADPH + H+ (R01251, EC 1.5.1.2). Catalysed by pyrroline-5-carboxylate reductase: WIGMOR_0083.
  3-Phosphonooxypyruvate <=> O-Phospho-L-serine. O-Phospho-L-serine + 2-Oxoglutarate <=> 3-Phosphonooxypyruvate + L-Glutamate (R04173, EC 2.6.1.52). Catalysed by phosphoserine aminotransferase: serC (WIGMOR_0271).
  Phenylpyruvate => L-Phenylalanine. L-Phenylalanine + 2-Oxoglutarate <=> Phenylpyruvate + L-Glutamate (R00694, EC 2.6.1.1). Catalysed by aspartate aminotransferase: aspC (WIGMOR_0664).
  3-(4-Hydroxyphenyl)pyruvate => L-Tyrosine. L-Tyrosine + 2-Oxoglutarate <=> 3-(4-Hydroxyphenyl)pyruvate + L-Glutamate (R00734, EC 2.6.1.1). Catalysed by aspartate aminotransferase: aspC.
  D-Ribose 5-phosphate => 5-Phospho-alpha-D-ribose 1-diphosphate. ATP + D-Ribose 5-phosphate <=> AMP + 5-Phospho-alpha-D-ribose 1-diphosphate (R01049, EC 2.7.6.1). Catalysed by ribose-phosphate pyrophosphokinase: prsA (WIGMOR_0418).
  L-Aspartate <=> Oxaloacetate. L-Aspartate + 2-Oxoglutarate <=> Oxaloacetate + L-Glutamate (R00355, EC 2.6.1.1). Catalysed by aspartate aminotransferase: aspC.
  L-Aspartate => L-Asparagine. ATP + L-Aspartate + L-Glutamine + H2O <=> AMP + Diphosphate + L-Asparagine + L-Glutamate (R00578, EC 6.3.5.4). Catalysed by asparagine synthase (glutamine-hydrolysing): asnB (WIGMOR_0157).
  L-Glutamate => L-Glutamine. ATP + L-Glutamate + Ammonia <=> ADP + Orthophosphate + L-Glutamine (R00253, EC 6.3.1.2). Catalysed by glutamine synthetase: glnA (WIGMOR_0155).
  Glycine <=> L-Serine. 5,10-Methylenetetrahydrofolate + Glycine + H2O <=> Tetrahydrofolate + L-Serine (R00945, EC 2.1.2.1). Catalysed by glycine hydroxymethyltransferase: glyA (WIGMOR_0256).
  (S)-1-Pyrroline-5-carboxylate => L-Proline. L-Proline + NAD+ <=> (S)-1-Pyrroline-5-carboxylate + NADH + H+ (R01248, EC 1.5.1.2). Catalysed by pyrroline-5-carboxylate reductase: WIGMOR_0083.

The pathway described above: Biosynthesis of amino acids - Wigglesworthia glossinidia endosymbiont of Glossina morsitans morsitan
KEGG pathway wgl01230
Class: Pathway map

This map presents a modular architecture of the biosynthesis pathways of twenty amino acids, which may be viewed as consisting of the core part and its extensions. The core part is the KEGG module for conversion of three-carbon compounds from glyceraldehyde-3P to pyruvate, together with the pathways around serine and glycine. This KEGG module is the most conserved one in the KEGG MODULE database and is found in almost all the completely sequenced genomes. The extensions are the pathways containing the reaction modules RM001, RM033, RM032, and RM002 for biosynthesis of branched-chain amino acids (left) and basic amino acids (bottom), and the pathways for biosynthesis of histidine and aromatic amino acids (top right). It is interesting to note that the so-called essential amino acids that cannot be synthesized in human and other organisms generally appear in these extensions. Furthermore, the bottom extension of basic amino acids appears to be most divergent containing multiple pathways for lysine biosynthesis and multiple gene sets for arginine biosynthesis.

Modules complete in this genome:
  Shikimate pathway, phosphoenolpyruvate + erythrose-4P => chorismate (M00022)
  Glycolysis, core module involving three-carbon compounds (M00002)
  PRPP biosynthesis, ribose-5P => PRPP (M00005)
  Pentose phosphate pathway, non-oxidative phase, fructose-6P => ribose-5P (M00007)
